Polycyclic aromatic hydrocarbon degradation in Micrococcus luteus (strain ATCC 4698 / DSM 20030 / JCM 1464 / NBRC 3333 / NCIMB 9278 / NCTC 2665 / VKM Ac-2230)
Subsystem of Path2Models BMID000000140451, a genome-scale metabolic model of Micrococcus luteus (strain ATCC 4698 / DSM 20030 / JCM 1464 / NBRC 3333 / NCIMB 9278 / NCTC 2665 / VKM Ac-2230). It holds 4 reactions and 3 genes.
The model assigns no subsystems; reactions are grouped by the KEGG pathway of their KEGG reaction, so a group may be only a fragment of its pathway. Arrows are two-way because the pipeline did not curate directions.

- 1-phenanthrol + CH3-R <-> L-argininium(1+) + 1-methoxyphenanthrene in the intracellular. R05657 (EC 2.1.1.-), encoded by Mlut_11630 or Mlut_13050.
- CH3-R + 1-Hydroxy-6-methoxypyrene <-> 1,6-Dimethoxypyrene + L-argininium(1+) in the intracellular. R09180 (EC 2.1.1.-), encoded by Mlut_11630 or Mlut_13050.
- H(+) + S-adenosyl-L-homocysteine + 1-Methoxypyrene <-> S-adenosyl-L-methionine + 1-Hydroxypyrene in the intracellular. R09177 (EC 2.1.1.-), encoded by Mlut_11630 or Mlut_13050.
- 2 H(+) + 3-carboxy-cis,cis-muconate(3-) <-> 3,4-dihydroxybenzoate + dioxygen in the intracellular. Protocatechuate:oxygen 3,4-oxidoreductase (decyclizing) (EC 1.13.11.3), encoded by MetaCyc_GHH6_436_MONOMER.

Genes: Mlut_11630, Mlut_13050, MetaCyc_GHH6_436_MONOMER